# Metabolic pathways - Aquihabitans sp. G128 (part 2 of 7)
KEGG pathway aqz01100
Organism: Aquihabitans sp. G128 (Prokaryotes > Bacteria > Actinomycetota > Aquihabitans)
Projected from a reference pathway through KEGG orthologs, so not all of it need apply to this organism.

## Adenine ribonucleotide biosynthesis, IMP => ADP,ATP (module M00049, complete in this genome)
2. N6-(1,2-Dicarboxyethyl)-AMP <=> AMP. N6-(1,2-Dicarboxyethyl)-AMP <=> Fumarate + AMP (R01083, EC 4.3.2.2). Catalysed by adenylosuccinate lyase: purB (KSP35_16395).
3. AMP <=> ADP. ATP + AMP <=> 2 ADP (R00127, EC 2.7.4.3). Catalysed by adenylate kinase: KSP35_18615.
4. ADP <=> ATP. ATP + NDP <=> ADP + Nucleoside triphosphate (R00331, EC 2.7.4.6). Catalysed by nucleoside-diphosphate kinase: ndk.

## Glycine cleavage system (module M00621, complete in this genome)
1. Glycine + Lipoylprotein <=> [Protein]-S8-aminomethyldihydrolipoyllysine + CO2 (R03425, EC 1.4.4.2). Catalysed by glycine cleavage system P protein (glycine dehydrogenase): gcvP (KSP35_03940).
2. [Protein]-S8-aminomethyldihydrolipoyllysine + Tetrahydrofolate <=> Dihydrolipoylprotein + 5,10-Methylenetetrahydrofolate + Ammonia (R04125, EC 2.1.2.10). Catalysed by glycine cleavage system T protein (aminomethyltransferase): gcvT (KSP35_03950).
3. Dihydrolipoylprotein <=> Lipoylprotein. Dihydrolipoylprotein + NAD+ <=> Lipoylprotein + NADH + H+ (R03815, EC 1.8.1.4). Catalysed by dihydrolipoyl dehydrogenase: lpdA (KSP35_00305).
4. From the substrate of step 2: Glycine + Tetrahydrofolate <=> Ammonia + 5,10-Methylenetetrahydrofolate. Glycine + Tetrahydrofolate + NAD+ <=> 5,10-Methylenetetrahydrofolate + Ammonia + CO2 + NADH + H+ (R01221, EC 1.4.1.27). Catalysed by glycine cleavage system P protein (glycine dehydrogenase): gcvP; dihydrolipoyl dehydrogenase: lpdA; glycine cleavage system T protein (aminomethyltransferase): gcvT; glycine cleavage system H protein: gcvH (KSP35_03990).

## Galactose degradation, Leloir pathway, galactose => alpha-D-glucose-1P (module M00632, complete in this genome)
1. D-Galactose <=> alpha-D-Galactose (R10619, EC 5.1.3.3). Catalysed by aldose 1-epimerase: KSP35_23130.
2. alpha-D-Galactose <=> alpha-D-Galactose 1-phosphate. ATP + alpha-D-Galactose <=> ADP + alpha-D-Galactose 1-phosphate (R01092, EC 2.7.1.6). Catalysed by galactokinase: KSP35_06875.
3. alpha-D-Galactose 1-phosphate + UDP-glucose <=> UDP-alpha-D-galactose + D-Glucose 1-phosphate. UDP-glucose + alpha-D-Galactose 1-phosphate <=> D-Glucose 1-phosphate + UDP-alpha-D-galactose (R00955, EC 2.7.7.12). Catalysed by UDPglucose--hexose-1-phosphate uridylyltransferase: KSP35_06870, KSP35_10260.
4. UDP-alpha-D-galactose <=> UDP-glucose. UDP-glucose <=> UDP-alpha-D-galactose (R00291, EC 5.1.3.2). Catalysed by UDP-glucose 4-epimerase: KSP35_00865, KSP35_12670, KSP35_14300.

## Leucine biosynthesis, 2-oxoisovalerate => 2-oxoisocaproate (module M00432, complete in this genome)
1. 3-Methyl-2-oxobutanoic acid + Acetyl-CoA <=> alpha-Isopropylmalate. alpha-Isopropylmalate + CoA <=> Acetyl-CoA + 3-Methyl-2-oxobutanoic acid + H2O (R01213, EC 2.3.3.13). Catalysed by 2-isopropylmalate synthase: cimA (KSP35_09965), leuA (KSP35_21190).
2. alpha-Isopropylmalate => (2R,3S)-3-Isopropylmalate. alpha-Isopropylmalate <=> 2-Isopropylmaleate + H2O (R03968, EC 4.2.1.33). Catalysed by 3-isopropylmalate/(R)-2-methylmalate dehydratase large subunit: leuC (KSP35_10000); 3-isopropylmalate/(R)-2-methylmalate dehydratase small subunit: leuD (KSP35_10005). Then: (2R,3S)-3-Isopropylmalate <=> 2-Isopropylmaleate + H2O (R04001, EC 4.2.1.33). Catalysed by 3-isopropylmalate/(R)-2-methylmalate dehydratase large subunit: leuC; 3-isopropylmalate/(R)-2-methylmalate dehydratase small subunit: leuD.
3. (2R,3S)-3-Isopropylmalate <=> 4-Methyl-2-oxopentanoate. (2R,3S)-3-Isopropylmalate + NAD+ <=> (2S)-2-Isopropyl-3-oxosuccinate + NADH + H+ (R04426, EC 1.1.1.85). Catalysed by 3-isopropylmalate dehydrogenase: KSP35_09975. Then: 4-Methyl-2-oxopentanoate + CO2 <=> (2S)-2-Isopropyl-3-oxosuccinate (R01652). Non-enzymatic.

## dTDP-L-Rha biosynthesis, Glc-1P => dTDP-L-Rha (module M00793, complete in this genome)
1. D-Glucose 1-phosphate <=> dTDP-glucose. dTTP + D-Glucose 1-phosphate <=> Diphosphate + dTDP-glucose (R02328, EC 2.7.7.24). Catalysed by glucose-1-phosphate thymidylyltransferase: KSP35_01125.
2. dTDP-glucose <=> dTDP-4-oxo-6-deoxy-D-glucose. dTDP-glucose <=> dTDP-4-oxo-6-deoxy-D-glucose + H2O (R06513, EC 4.2.1.46). Catalysed by dTDP-glucose 4,6-dehydratase: KSP35_00825, rfbB (KSP35_01115).
3. dTDP-4-oxo-6-deoxy-D-glucose <=> dTDP-4-dehydro-beta-L-rhamnose (R06514, EC 5.1.3.13). Catalysed by dTDP-4-dehydrorhamnose 3,5-epimerase: KSP35_01120.
4. dTDP-4-dehydro-beta-L-rhamnose <=> dTDP-L-rhamnose. dTDP-L-rhamnose + NADP+ <=> dTDP-4-dehydro-beta-L-rhamnose + NADPH + H+ (R02777, EC 1.1.1.133). Catalysed by dTDP-4-dehydrorhamnose reductase: rfbD (KSP35_01110).

## Serine biosynthesis, glycerate-3P => serine (module M00020, complete in this genome)
1. 3-Phospho-D-glycerate <=> 3-Phosphonooxypyruvate. 3-Phospho-D-glycerate + NAD+ <=> 3-Phosphonooxypyruvate + NADH + H+ (R01513, EC 1.1.1.95). Catalysed by D-3-phosphoglycerate dehydrogenase / 2-oxoglutarate reductase: serA (KSP35_10040).
2. 3-Phosphonooxypyruvate <=> O-Phospho-L-serine. O-Phospho-L-serine + 2-Oxoglutarate <=> 3-Phosphonooxypyruvate + L-Glutamate (R04173, EC 2.6.1.52). Catalysed by phosphoserine aminotransferase: serC (KSP35_10055).
3. O-Phospho-L-serine <=> L-Serine. O-Phospho-L-serine + H2O <=> L-Serine + Orthophosphate (R00582, EC 3.1.3.3). Catalysed by phosphoserine / homoserine phosphotransferase: thrH.

## UDP-Glc biosynthesis, Glc => UDP-Glc (module M00549, complete in this genome)
1. alpha-D-Glucose <=> alpha-D-Glucose 6-phosphate. ATP + alpha-D-Glucose <=> ADP + alpha-D-Glucose 6-phosphate (R01786, EC 2.7.1.2). Catalysed by glucokinase: KSP35_05615, KSP35_05730, KSP35_07070.
2. alpha-D-Glucose 6-phosphate <=> D-Glucose 1-phosphate. D-Glucose 1-phosphate <=> alpha-D-Glucose 6-phosphate (R00959, EC 5.4.2.2). Catalysed by phosphomannomutase / phosphoglucomutase: KSP35_03995.
3. D-Glucose 1-phosphate <=> UDP-glucose. UTP + D-Glucose 1-phosphate <=> Diphosphate + UDP-glucose (R00289, EC 2.7.7.9). Catalysed by UTP--glucose-1-phosphate uridylyltransferase: galU (KSP35_11010).

## Pyruvate oxidation, pyruvate => acetyl-CoA (module M00307, complete in this genome)
1. Pyruvate + Thiamin diphosphate => 2-(alpha-Hydroxyethyl)thiamine diphosphate. Pyruvate + Thiamin diphosphate <=> 2-(alpha-Hydroxyethyl)thiamine diphosphate + CO2 (R00014, EC 1.2.4.1, 2.2.1.6). Catalysed by pyruvate dehydrogenase E1 component: aceE (KSP35_00165); acetolactate synthase I/II/III large subunit: KSP35_10085, KSP35_14440; acetolactate synthase I/III small subunit: ilvN.
2. 2-(alpha-Hydroxyethyl)thiamine diphosphate + Enzyme N6-(lipoyl)lysine <=> [Dihydrolipoyllysine-residue acetyltransferase] S-acetyldihydrolipoyllysine + Thiamin diphosphate (R03270, EC 1.2.4.1). Catalysed by pyruvate dehydrogenase E1 component: aceE.
3. [Dihydrolipoyllysine-residue acetyltransferase] S-acetyldihydrolipoyllysine => Acetyl-CoA + Enzyme N6-(dihydrolipoyl)lysine. Acetyl-CoA + Enzyme N6-(dihydrolipoyl)lysine <=> CoA + [Dihydrolipoyllysine-residue acetyltransferase] S-acetyldihydrolipoyllysine (R02569, EC 2.3.1.12). Catalysed by pyruvate dehydrogenase E2 component (dihydrolipoyllysine-residue acetyltransferase): sucB (KSP35_00310), KSP35_14395.
  Alternative to steps 1-3: Pyruvate <=> Acetyl-CoA. Pyruvate + CoA + NAD+ <=> Acetyl-CoA + CO2 + NADH + H+ (R00209, EC 1.2.1.104). Catalysed by pyruvate dehydrogenase E1 component: aceE; dihydrolipoyl dehydrogenase: lpdA; pyruvate dehydrogenase E2 component (dihydrolipoyllysine-residue acetyltransferase): sucB, KSP35_14395. Alternatively: 2 Reduced ferredoxin + Acetyl-CoA + CO2 + 2 H+ <=> 2 Oxidized ferredoxin + Pyruvate + CoA (R01196, EC 1.2.7.11). Catalysed by 2-oxoglutarate/2-oxoacid ferredoxin oxidoreductase subunit beta: KSP35_03710.
4. Enzyme N6-(dihydrolipoyl)lysine <=> Enzyme N6-(lipoyl)lysine. Enzyme N6-(dihydrolipoyl)lysine + NAD+ <=> Enzyme N6-(lipoyl)lysine + NADH + H+ (R07618, EC 1.8.1.4). Catalysed by dihydrolipoyl dehydrogenase: lpdA.

## Phosphatidylethanolamine (PE) biosynthesis, PA => PS => PE (module M00093, complete in this genome)
1. Phosphatidate <=> CDP-diacylglycerol. CTP + Phosphatidate <=> Diphosphate + CDP-diacylglycerol (R01799, EC 2.7.7.41). Catalysed by phosphatidate cytidylyltransferase: KSP35_07370.
2. CDP-diacylglycerol <=> Phosphatidylserine. CDP-diacylglycerol + L-Serine <=> CMP + Phosphatidylserine (R01800, EC 2.7.8.8). Catalysed by CDP-diacylglycerol---serine O-phosphatidyltransferase: KSP35_09950.
3. Phosphatidylserine <=> Phosphatidylethanolamine. Phosphatidylserine <=> Phosphatidylethanolamine + CO2 (R02055, EC 4.1.1.65). Catalysed by phosphatidylserine decarboxylase: KSP35_09955.

## GDP-Man biosynthesis, Fru-6P => GDP-Man (module M01000, complete in this genome)
1. D-Fructose 6-phosphate <=> D-Mannose 6-phosphate. D-Mannose 6-phosphate <=> D-Fructose 6-phosphate (R00772, EC 5.3.1.8). Catalysed by mannose-6-phosphate isomerase: manA (KSP35_03650); glucose/mannose-6-phosphate isomerase: KSP35_08515.
2. D-Mannose 6-phosphate <=> D-Mannose 1-phosphate (R01818, EC 5.4.2.8). Catalysed by phosphomannomutase: manB (KSP35_08525), KSP35_10915; phosphomannomutase / phosphoglucomutase: KSP35_03995; mannose-1-phosphate guanylyltransferase / phosphomannomutase: KSP35_04000.
3. D-Mannose 1-phosphate <=> GDP-mannose. GTP + D-Mannose 1-phosphate <=> Diphosphate + GDP-mannose (R00885, EC 2.7.7.13). Catalysed by mannose-1-phosphate guanylyltransferase: KSP35_00860; mannose-1-phosphate guanylyltransferase / phosphomannomutase: KSP35_04000.

## CAM (Crassulacean acid metabolism), dark (module M00168, complete in this genome)
1. Phosphoenolpyruvate + CO2 <=> Oxaloacetate. Orthophosphate + Oxaloacetate <=> H2O + Phosphoenolpyruvate + CO2 (R00345, EC 4.1.1.31). Catalysed by phosphoenolpyruvate carboxylase: ppc (KSP35_01305).
2. Oxaloacetate <=> (S)-Malate. (S)-Malate + NAD+ <=> Oxaloacetate + NADH + H+ (R00342, EC 1.1.1.37). Catalysed by malate dehydrogenase: KSP35_18970.

## Proline degradation, proline => glutamate (module M00970, complete in this genome)
1. L-Proline <=> (S)-1-Pyrroline-5-carboxylate. L-Proline + Quinone <=> (S)-1-Pyrroline-5-carboxylate + Hydroquinone (R01253, EC 1.5.5.2). Catalysed by RHH-type transcriptional regulator, proline utilization regulon repressor / proline dehydrogenase / delta 1-pyrroline-5-carboxylate dehydrogenase: KSP35_23110.
2. (S)-1-Pyrroline-5-carboxylate <=> L-Glutamate 5-semialdehyde. L-Glutamate 5-semialdehyde <=> (S)-1-Pyrroline-5-carboxylate + H2O (R03314). Non-enzymatic.
3. L-Glutamate 5-semialdehyde <=> L-Glutamate. L-Glutamate 5-semialdehyde + NADP+ + H2O <=> L-Glutamate + NADPH + H+ (R13148, EC 1.2.1.88). Catalysed by RHH-type transcriptional regulator, proline utilization regulon repressor / proline dehydrogenase / delta 1-pyrroline-5-carboxylate dehydrogenase: KSP35_23110.

## beta-Oxidation (module M00087, partly present)
1. Palmitoyl-CoA <=> trans-Hexadec-2-enoyl-CoA. Palmitoyl-CoA + FAD <=> trans-Hexadec-2-enoyl-CoA + FADH2 (R01279, EC 1.3.8.7, 1.3.8.8). Catalysed by acyl-CoA dehydrogenase: KSP35_21165, KSP35_21805, KSP35_22350, KSP35_23140; long-chain-acyl-CoA dehydrogenase: KSP35_02890.
2. trans-Hexadec-2-enoyl-CoA <=> (S)-3-Hydroxyhexadecanoyl-CoA. (S)-3-Hydroxyhexadecanoyl-CoA <=> trans-Hexadec-2-enoyl-CoA + H2O (R04738, EC 4.2.1.17). Catalysed by enoyl-CoA hydratase: KSP35_17420, KSP35_22495.
3. (S)-3-Hydroxyhexadecanoyl-CoA <=> 3-Oxopalmitoyl-CoA. Reaction R04737. No gene is listed for this step.
4. 3-Oxopalmitoyl-CoA <=> Tetradecanoyl-CoA + Acetyl-CoA. Tetradecanoyl-CoA + Acetyl-CoA <=> CoA + 3-Oxopalmitoyl-CoA (R03991, EC 2.3.1.16). Catalysed by acetyl-CoA acyltransferase: KSP35_00960, KSP35_09470, KSP35_13655, KSP35_22700.
5. Tetradecanoyl-CoA <=> trans-Tetradec-2-enoyl-CoA. Tetradecanoyl-CoA + FAD <=> trans-Tetradec-2-enoyl-CoA + FADH2 (R03990, EC 1.3.8.7, 1.3.8.8). Catalysed by acyl-CoA dehydrogenase: KSP35_21165, KSP35_21805, KSP35_22350, KSP35_23140; long-chain-acyl-CoA dehydrogenase: KSP35_02890.
6. trans-Tetradec-2-enoyl-CoA <=> (S)-3-Hydroxytetradecanoyl-CoA. (S)-3-Hydroxytetradecanoyl-CoA <=> trans-Tetradec-2-enoyl-CoA + H2O (R04740, EC 4.2.1.17). Catalysed by enoyl-CoA hydratase: KSP35_17420, KSP35_22495.
7. (S)-3-Hydroxytetradecanoyl-CoA <=> 3-Oxotetradecanoyl-CoA. Reaction R04739. No gene is listed for this step.
8. 3-Oxotetradecanoyl-CoA <=> Lauroyl-CoA + Acetyl-CoA. Lauroyl-CoA + Acetyl-CoA <=> CoA + 3-Oxotetradecanoyl-CoA (R03858, EC 2.3.1.16). Catalysed by acetyl-CoA acyltransferase: KSP35_00960, KSP35_09470, KSP35_13655, KSP35_22700.
9. Lauroyl-CoA <=> 2-trans-Dodecenoyl-CoA. Lauroyl-CoA + FAD <=> 2-trans-Dodecenoyl-CoA + FADH2 (R03857, EC 1.3.8.7, 1.3.8.8). Catalysed by acyl-CoA dehydrogenase: KSP35_21165, KSP35_21805, KSP35_22350, KSP35_23140; long-chain-acyl-CoA dehydrogenase: KSP35_02890.
10. 2-trans-Dodecenoyl-CoA <=> (S)-3-Hydroxydodecanoyl-CoA. (S)-3-Hydroxydodecanoyl-CoA <=> 2-trans-Dodecenoyl-CoA + H2O (R04170, EC 4.2.1.17). Catalysed by enoyl-CoA hydratase: KSP35_17420, KSP35_22495.
11. (S)-3-Hydroxydodecanoyl-CoA <=> 3-Oxododecanoyl-CoA. Reaction R04741. No gene is listed for this step.
12. 3-Oxododecanoyl-CoA <=> Decanoyl-CoA + Acetyl-CoA. Decanoyl-CoA + Acetyl-CoA <=> CoA + 3-Oxododecanoyl-CoA (R04742, EC 2.3.1.16). Catalysed by acetyl-CoA acyltransferase: KSP35_00960, KSP35_09470, KSP35_13655, KSP35_22700.
13. Decanoyl-CoA <=> trans-Dec-2-enoyl-CoA. Decanoyl-CoA + FAD <=> trans-Dec-2-enoyl-CoA + FADH2 (R04754, EC 1.3.8.7, 1.3.8.8). Catalysed by acyl-CoA dehydrogenase: KSP35_21165, KSP35_21805, KSP35_22350, KSP35_23140; long-chain-acyl-CoA dehydrogenase: KSP35_02890.
14. trans-Dec-2-enoyl-CoA <=> (S)-Hydroxydecanoyl-CoA. (S)-Hydroxydecanoyl-CoA <=> trans-Dec-2-enoyl-CoA + H2O (R04744, EC 4.2.1.17). Catalysed by enoyl-CoA hydratase: KSP35_17420, KSP35_22495.
15. (S)-Hydroxydecanoyl-CoA <=> 3-Oxodecanoyl-CoA. Reaction R04743. No gene is listed for this step.
16. 3-Oxodecanoyl-CoA <=> Octanoyl-CoA + Acetyl-CoA. Octanoyl-CoA + Acetyl-CoA <=> CoA + 3-Oxodecanoyl-CoA (R03778, EC 2.3.1.16). Catalysed by acetyl-CoA acyltransferase: KSP35_00960, KSP35_09470, KSP35_13655, KSP35_22700.
17. Octanoyl-CoA <=> trans-Oct-2-enoyl-CoA. Octanoyl-CoA + FAD <=> trans-Oct-2-enoyl-CoA + FADH2 (R03777, EC 1.3.8.7, 1.3.8.8). Catalysed by acyl-CoA dehydrogenase: KSP35_21165, KSP35_21805, KSP35_22350, KSP35_23140; long-chain-acyl-CoA dehydrogenase: KSP35_02890.
18. trans-Oct-2-enoyl-CoA <=> (S)-3-Hydroxyoctanoyl-CoA. (S)-3-Hydroxyoctanoyl-CoA <=> trans-Oct-2-enoyl-CoA + H2O (R04746, EC 4.2.1.17). Catalysed by enoyl-CoA hydratase: KSP35_17420, KSP35_22495.
19. (S)-3-Hydroxyoctanoyl-CoA <=> 3-Oxooctanoyl-CoA. Reaction R04745. No gene is listed for this step.
20. 3-Oxooctanoyl-CoA <=> Hexanoyl-CoA + Acetyl-CoA. Hexanoyl-CoA + Acetyl-CoA <=> CoA + 3-Oxooctanoyl-CoA (R04747, EC 2.3.1.16). Catalysed by acetyl-CoA acyltransferase: KSP35_00960, KSP35_09470, KSP35_13655, KSP35_22700.
21. Hexanoyl-CoA <=> trans-Hex-2-enoyl-CoA. Hexanoyl-CoA + FAD <=> trans-Hex-2-enoyl-CoA + FADH2 (R04751, EC 1.3.8.7, 1.3.8.8). Catalysed by acyl-CoA dehydrogenase: KSP35_21165, KSP35_21805, KSP35_22350, KSP35_23140; long-chain-acyl-CoA dehydrogenase: KSP35_02890.
22. trans-Hex-2-enoyl-CoA <=> (S)-Hydroxyhexanoyl-CoA. (S)-Hydroxyhexanoyl-CoA <=> trans-Hex-2-enoyl-CoA + H2O (R04749, EC 4.2.1.17). Catalysed by enoyl-CoA hydratase: KSP35_17420, KSP35_22495.
23. (S)-Hydroxyhexanoyl-CoA <=> 3-Oxohexanoyl-CoA. Reaction R04748. No gene is listed for this step.
24. 3-Oxohexanoyl-CoA <=> Butanoyl-CoA + Acetyl-CoA. Acetyl-CoA + Butanoyl-CoA <=> CoA + 3-Oxohexanoyl-CoA (R01177, EC 2.3.1.16, 2.3.1.9). Catalysed by acetyl-CoA C-acetyltransferase: KSP35_00625, KSP35_08470, KSP35_09060, KSP35_09380, KSP35_10520, KSP35_11465, KSP35_14120, KSP35_15205, KSP35_16705; acetyl-CoA acyltransferase: KSP35_00960, KSP35_09470, KSP35_13655, KSP35_22700.
25. Butanoyl-CoA <=> Crotonoyl-CoA. Butanoyl-CoA + FAD <=> FADH2 + Crotonoyl-CoA (R01175, EC 1.3.8.7). Catalysed by acyl-CoA dehydrogenase: KSP35_21165, KSP35_21805, KSP35_22350, KSP35_23140.
26. Crotonoyl-CoA <=> (S)-3-Hydroxybutanoyl-CoA. (S)-3-Hydroxybutanoyl-CoA <=> Crotonoyl-CoA + H2O (R03026, EC 4.2.1.17). Catalysed by enoyl-CoA hydratase: KSP35_17420, KSP35_22495.
27. (S)-3-Hydroxybutanoyl-CoA <=> Acetoacetyl-CoA. Reaction R01975. No gene is listed for this step.
28. Acetoacetyl-CoA <=> Acetyl-CoA. 2 Acetyl-CoA <=> CoA + Acetoacetyl-CoA (R00238, EC 2.3.1.16, 2.3.1.9). Catalysed by acetyl-CoA C-acetyltransferase: KSP35_00625, KSP35_08470, KSP35_09060, KSP35_09380, KSP35_10520, KSP35_11465, KSP35_14120, KSP35_15205, KSP35_16705; acetyl-CoA acyltransferase: KSP35_00960, KSP35_09470, KSP35_13655, KSP35_22700.

## Citrate cycle (TCA cycle, Krebs cycle) (module M00009, partly present)
1. Acetyl-CoA + Oxaloacetate <=> Citrate. Reaction R00351 (KSP35_04950, KSP35_08880), as in step 1 of module M00010.
2. Citrate <=> Isocitrate. Reaction R01325 (KSP35_04910), as in step 2 of module M00010. Then: Reaction R01900 (KSP35_04910), as in step 2 of module M00010. Alternatively: Reaction R01324 (KSP35_04910), as in step 2 of module M00010.
3. Isocitrate <=> 2-Oxoglutarate. Reaction R01899 (KSP35_18940), as in step 3 of module M00010. Then: Reaction R00268 (KSP35_18940), as in step 3 of module M00010. Alternatively: Reaction R00267 (KSP35_18940), as in step 3 of module M00010.
4. 2-Oxoglutarate + Enzyme N6-(lipoyl)lysine => [Dihydrolipoyllysine-residue succinyltransferase] S-succinyldihydrolipoyllysine. Reaction R00621 then R03316 or R01700. No gene is listed for this step.
5. [Dihydrolipoyllysine-residue succinyltransferase] S-succinyldihydrolipoyllysine => Succinyl-CoA + Enzyme N6-(dihydrolipoyl)lysine. Reaction R02570. No gene is listed for this step.
6. Enzyme N6-(dihydrolipoyl)lysine <=> Enzyme N6-(lipoyl)lysine. Reaction R07618 (lpdA), as in step 4 of module M00307.
  Alternative to steps 4-5: 2-Oxoglutarate <=> Succinyl-CoA. 2 Reduced ferredoxin + Succinyl-CoA + CO2 + 2 H+ <=> 2 Oxidized ferredoxin + 2-Oxoglutarate + CoA (R01197, EC 1.2.7.11, 1.2.7.3). Catalysed by 2-oxoglutarate/2-oxoacid ferredoxin oxidoreductase subunit beta: KSP35_03710.
7. Succinyl-CoA <=> Succinate. ATP + Succinate + CoA <=> ADP + Orthophosphate + Succinyl-CoA (R00405, EC 6.2.1.5). Catalysed by succinyl-CoA synthetase alpha subunit: sucD (KSP35_18910); succinyl-CoA synthetase beta subunit: sucC (KSP35_18905).
8. Succinate <=> Fumarate. Quinone + Succinate <=> Hydroquinone + Fumarate (R02164, EC 1.3.5.1). Catalysed by succinate dehydrogenase flavoprotein subunit: KSP35_19130; succinate dehydrogenase iron-sulfur subunit: KSP35_19125; succinate dehydrogenase cytochrome b subunit: KSP35_19135.
9. Fumarate <=> (S)-Malate. (S)-Malate <=> Fumarate + H2O (R01082, EC 4.2.1.2). Catalysed by fumarate hydratase, class I: KSP35_23170; fumarate hydratase, class II: KSP35_23190.
10. (S)-Malate <=> Oxaloacetate. Reaction R00342 (KSP35_18970), as in step 2 of module M00168.

## Cobalamin biosynthesis, anaerobic, uroporphyrinogen III => sirohydrochlorin => cobyrinate a,c-diamide (module M00924, partly present)
1. Uroporphyrinogen III <=> Precorrin 2. Reaction R03194 (KSP35_12240, KSP35_12260, cobA), as in step 6 of module M00846.
2. Precorrin 2 <=> Sirohydrochlorin. Reaction R03947 (KSP35_17530), as in step 7 of module M00846.
3. Sirohydrochlorin <=> Cobalt-sirohydrochlorin. Sirohydrochlorin + Cobalt ion <=> Cobalt-sirohydrochlorin + 2 H+ (R05807, EC 4.99.1.3). Catalysed by sirohydrochlorin cobaltochelatase: KSP35_12225.
4. Cobalt-sirohydrochlorin <=> Cobalt-factor III. Cobalt-sirohydrochlorin + S-Adenosyl-L-methionine <=> Cobalt-factor III + S-Adenosyl-L-homocysteine (R05808, EC 2.1.1.151). Catalysed by precorrin-2/cobalt-factor-2 C20-methyltransferase: cobI (KSP35_12270).
5. Cobalt-factor III <=> Cobalt-precorrin 4. S-Adenosyl-L-methionine + Cobalt-factor III + Reduced acceptor <=> S-Adenosyl-L-homocysteine + Cobalt-precorrin 4 + Acceptor (R11580, EC 2.1.1.272). Catalysed by cobalt-precorrin 5A hydrolase / cobalt-factor III methyltransferase / precorrin-3B C17-methyltransferase: cbiT (KSP35_12250).
6. Cobalt-precorrin 4 <=> Cobalt-precorrin 5A. Cobalt-precorrin 4 + S-Adenosyl-L-methionine <=> Cobalt-precorrin 5A + S-Adenosyl-L-homocysteine (R05810, EC 2.1.1.271). Catalysed by precorrin-4/cobalt-precorrin-4 C11-methyltransferase: cobM (KSP35_12265).
7. Cobalt-precorrin 5A <=> Cobalt-precorrin 5B. Cobalt-precorrin 5A + H2O <=> Cobalt-precorrin 5B + Acetaldehyde (R07772, EC 3.7.1.12). Catalysed by cobalt-precorrin 5A hydrolase / cobalt-factor III methyltransferase / precorrin-3B C17-methyltransferase: cbiT.
8. Cobalt-precorrin 5B <=> Cobalt-precorrin 6. Reaction R07773. No gene is listed for this step.
9. Cobalt-precorrin 6 <=> Cobalt-dihydro-precorrin 6. Cobalt-precorrin 6 + NADH + H+ <=> Cobalt-dihydro-precorrin 6 + NAD+ (R05812, EC 1.3.1.106). Catalysed by precorrin-6A/cobalt-precorrin-6A reductase: KSP35_16075.
10. Cobalt-dihydro-precorrin 6 <=> Cobalt-precorrin 7. Cobalt-dihydro-precorrin 6 + S-Adenosyl-L-methionine <=> Cobalt-precorrin 7 + S-Adenosyl-L-homocysteine + CO2 (R07774, EC 2.1.1.196). Catalysed by precorrin-6B C5,15-methyltransferase / cobalt-precorrin-6B C5,C15-methyltransferase: cbiE (KSP35_12255).
11. Cobalt-precorrin 7 <=> Cobalt-precorrin 8. Cobalt-precorrin 7 + S-Adenosyl-L-methionine <=> Cobalt-precorrin 8 + S-Adenosyl-L-homocysteine (R07775, EC 2.1.1.289). Catalysed by precorrin-6B C5,15-methyltransferase / cobalt-precorrin-6B C5,C15-methyltransferase: cbiE.
12. Cobalt-precorrin 8 <=> Cobyrinate (R05814, EC 5.4.99.60). Catalysed by precorrin-8X/cobalt-precorrin-8 methylmutase: KSP35_12245.
13. Cobyrinate <=> Cob(II)yrinate a,c diamide. Cobyrinate + 2 L-Glutamine + 2 ATP + 2 H2O <=> Cob(II)yrinate a,c diamide + 2 L-Glutamate + 2 ADP + 2 Orthophosphate (R05815, EC 6.3.5.11). Catalysed by cobyrinic acid a,c-diamide synthase: KSP35_12300.

## Tetrahydrofolate biosynthesis, GTP => THF (module M00126, partly present)
1. GTP <=> Formamidopyrimidine nucleoside triphosphate. GTP + H2O <=> Formamidopyrimidine nucleoside triphosphate (R00428, EC 3.5.4.16). Catalysed by GTP cyclohydrolase IA: folE (KSP35_12745).
2. Formamidopyrimidine nucleoside triphosphate <=> 2,5-Diaminopyrimidine nucleoside triphosphate. Formamidopyrimidine nucleoside triphosphate + H2O <=> 2,5-Diaminopyrimidine nucleoside triphosphate + Formate (R05046, EC 3.5.4.16). Catalysed by GTP cyclohydrolase IA: folE.
3. 2,5-Diaminopyrimidine nucleoside triphosphate <=> 2,5-Diamino-6-(5'-triphosphoryl-3',4'-trihydroxy-2'-oxopentyl)-amino-4-oxopyrimidine (R05048, EC 3.5.4.16). Catalysed by GTP cyclohydrolase IA: folE.
4. 2,5-Diamino-6-(5'-triphosphoryl-3',4'-trihydroxy-2'-oxopentyl)-amino-4-oxopyrimidine <=> 7,8-Dihydroneopterin 3'-triphosphate. 7,8-Dihydroneopterin 3'-triphosphate + H2O <=> 2,5-Diamino-6-(5'-triphosphoryl-3',4'-trihydroxy-2'-oxopentyl)-amino-4-oxopyrimidine (R04639, EC 3.5.4.16). Catalysed by GTP cyclohydrolase IA: folE.
5. 7,8-Dihydroneopterin 3'-triphosphate <=> Dihydroneopterin phosphate. Reaction R04638. No gene is listed for this step.
6. Dihydroneopterin phosphate <=> 7,8-Dihydroneopterin. Reaction R04621. No gene is listed for this step.
  Alternative to steps 5-6: 7,8-Dihydroneopterin 3'-triphosphate <=> 7,8-Dihydroneopterin. 7,8-Dihydroneopterin 3'-triphosphate + 3 H2O <=> 7,8-Dihydroneopterin + 3 Orthophosphate (R04620, EC 3.1.3.1). Catalysed by alkaline phosphatase D: KSP35_07980, KSP35_08655, KSP35_08820, KSP35_16785, KSP35_23045.
7. 7,8-Dihydroneopterin <=> 6-(Hydroxymethyl)-7,8-dihydropterin. 7,8-Dihydroneopterin <=> Glycolaldehyde + 6-(Hydroxymethyl)-7,8-dihydropterin (R03504, EC 4.1.2.25). Catalysed by 7,8-dihydroneopterin aldolase/epimerase/oxygenase: folB (KSP35_12730).
8. 6-(Hydroxymethyl)-7,8-dihydropterin <=> 6-Hydroxymethyl-7,8-dihydropterin diphosphate. ATP + 6-(Hydroxymethyl)-7,8-dihydropterin <=> AMP + 6-Hydroxymethyl-7,8-dihydropterin diphosphate (R03503, EC 2.7.6.3). Catalysed by 2-amino-4-hydroxy-6-hydroxymethyldihydropteridine diphosphokinase: folK (KSP35_12725).
9. From the product of step 7: 6-(Hydroxymethyl)-7,8-dihydropterin <=> Dihydropteroate. 6-(Hydroxymethyl)-7,8-dihydropterin + 4-Aminobenzoate <=> Dihydropteroate + H2O (R03066, EC 2.5.1.15). Catalysed by dihydropteroate synthase: folP (KSP35_12740), folP (KSP35_22710).
10. From the product of step 8: 6-Hydroxymethyl-7,8-dihydropterin diphosphate <=> Dihydropteroate. 6-Hydroxymethyl-7,8-dihydropterin diphosphate + 4-Aminobenzoate <=> Diphosphate + Dihydropteroate (R03067, EC 2.5.1.15). Catalysed by dihydropteroate synthase: folP.
11. Dihydropteroate <=> Dihydrofolate. ATP + Dihydropteroate + L-Glutamate <=> ADP + Orthophosphate + Dihydrofolate (R02237, EC 6.3.2.12, 6.3.2.17). Catalysed by dihydrofolate synthase / folylpolyglutamate synthase: KSP35_08050.
12. Dihydrofolate <=> Tetrahydrofolate. Reaction R00936 or R00939. No gene is listed for this step.

## De novo purine biosynthesis, PRPP + glutamine => IMP (module M00048, partly present)
1. 5-Phospho-alpha-D-ribose 1-diphosphate + L-Glutamine <=> 5-Phosphoribosylamine. 5-Phosphoribosylamine + Diphosphate + L-Glutamate <=> L-Glutamine + 5-Phospho-alpha-D-ribose 1-diphosphate + H2O (R01072, EC 2.4.2.14). Catalysed by amidophosphoribosyltransferase: purF (KSP35_16465).
2. 5-Phosphoribosylamine <=> 5'-Phosphoribosylglycinamide. ATP + 5-Phosphoribosylamine + Glycine <=> ADP + Orthophosphate + 5'-Phosphoribosylglycinamide (R04144, EC 6.3.4.13). Catalysed by phosphoribosylamine---glycine ligase: purD (KSP35_16380).
3. 5'-Phosphoribosylglycinamide <=> 5'-Phosphoribosyl-N-formylglycinamide. 10-Formyltetrahydrofolate + 5'-Phosphoribosylglycinamide <=> Tetrahydrofolate + 5'-Phosphoribosyl-N-formylglycinamide (R04325, EC 2.1.2.2). Catalysed by phosphoribosylglycinamide formyltransferase 1: purN (KSP35_18920).
4. 5'-Phosphoribosyl-N-formylglycinamide <=> 2-(Formamido)-N1-(5'-phosphoribosyl)acetamidine. ATP + 5'-Phosphoribosyl-N-formylglycinamide + L-Glutamine + H2O <=> ADP + Orthophosphate + 2-(Formamido)-N1-(5'-phosphoribosyl)acetamidine + L-Glutamate (R04463, EC 6.3.5.3). Catalysed by phosphoribosylformylglycinamidine synthase subunit PurS: purS (KSP35_16410); phosphoribosylformylglycinamidine synthase subunit PurQ / glutaminase: purQ (KSP35_16415); phosphoribosylformylglycinamidine synthase subunit PurL: purL (KSP35_16430).
5. 2-(Formamido)-N1-(5'-phosphoribosyl)acetamidine <=> Aminoimidazole ribotide. ATP + 2-(Formamido)-N1-(5'-phosphoribosyl)acetamidine <=> ADP + Orthophosphate + Aminoimidazole ribotide (R04208, EC 6.3.3.1). Catalysed by phosphoribosylformylglycinamidine cyclo-ligase: purM (KSP35_16470).
6. Aminoimidazole ribotide <=> 5-Carboxyamino-1-(5-phospho-D-ribosyl)imidazole. Reaction R07404. No gene is listed for this step.
7. 5-Carboxyamino-1-(5-phospho-D-ribosyl)imidazole <=> 1-(5-Phospho-D-ribosyl)-5-amino-4-imidazolecarboxylate (R07405, EC 5.4.99.18). Catalysed by 5-(carboxyamino)imidazole ribonucleotide mutase: purE (KSP35_16385).
8. 1-(5-Phospho-D-ribosyl)-5-amino-4-imidazolecarboxylate <=> 1-(5'-Phosphoribosyl)-5-amino-4-(N-succinocarboxamide)-imidazole. ATP + 1-(5-Phospho-D-ribosyl)-5-amino-4-imidazolecarboxylate + L-Aspartate <=> ADP + Orthophosphate + 1-(5'-Phosphoribosyl)-5-amino-4-(N-succinocarboxamide)-imidazole (R04591, EC 6.3.2.6). Catalysed by phosphoribosylaminoimidazole-succinocarboxamide synthase: KSP35_16405.
9. 1-(5'-Phosphoribosyl)-5-amino-4-(N-succinocarboxamide)-imidazole <=> 1-(5'-Phosphoribosyl)-5-amino-4-imidazolecarboxamide. 1-(5'-Phosphoribosyl)-5-amino-4-(N-succinocarboxamide)-imidazole <=> Fumarate + 1-(5'-Phosphoribosyl)-5-amino-4-imidazolecarboxamide (R04559, EC 4.3.2.2). Catalysed by adenylosuccinate lyase: purB.
10. 1-(5'-Phosphoribosyl)-5-amino-4-imidazolecarboxamide <=> 1-(5'-Phosphoribosyl)-5-formamido-4-imidazolecarboxamide. 10-Formyltetrahydrofolate + 1-(5'-Phosphoribosyl)-5-amino-4-imidazolecarboxamide <=> Tetrahydrofolate + 1-(5'-Phosphoribosyl)-5-formamido-4-imidazolecarboxamide (R04560, EC 2.1.2.3). Catalysed by phosphoribosylaminoimidazolecarboxamide formyltransferase / IMP cyclohydrolase: purH (KSP35_18925).
11. 1-(5'-Phosphoribosyl)-5-formamido-4-imidazolecarboxamide <=> IMP. IMP + H2O <=> 1-(5'-Phosphoribosyl)-5-formamido-4-imidazolecarboxamide (R01127, EC 3.5.4.10). Catalysed by phosphoribosylaminoimidazolecarboxamide formyltransferase / IMP cyclohydrolase: purH.

## Pentose phosphate pathway (Pentose phosphate cycle) (module M00004, partly present)
1. beta-D-Glucose 6-phosphate <=> D-Glucono-1,5-lactone 6-phosphate. Reaction R02736 (zwf), as in step 1 of module M00006. Alternatively: Reaction R10907 (zwf), as in step 1 of module M00006.
2. D-Glucono-1,5-lactone 6-phosphate <=> 6-Phospho-D-gluconate. Reaction R02035 (pgl), as in step 2 of module M00006.
3. 6-Phospho-D-gluconate <=> D-Ribulose 5-phosphate. Reaction R01528 (gnd), as in step 3 of module M00006. Alternatively: Reaction R10221 (gnd), as in step 3 of module M00006.
4. D-Ribulose 5-phosphate <=> D-Xylulose 5-phosphate (R01529, EC 5.1.3.1). Catalysed by ribulose-phosphate 3-epimerase: rpe (KSP35_08225).
5. From the product of step 3: D-Ribulose 5-phosphate <=> D-Ribose 5-phosphate. D-Ribose 5-phosphate <=> D-Ribulose 5-phosphate (R01056, EC 5.3.1.6). Catalysed by ribose 5-phosphate isomerase B: rpiB (KSP35_10510).
6. D-Ribose 5-phosphate + D-Xylulose 5-phosphate <=> Sedoheptulose 7-phosphate + D-Glyceraldehyde 3-phosphate. Reaction R01641. No gene is listed for this step.
7. Sedoheptulose 7-phosphate + D-Glyceraldehyde 3-phosphate <=> D-Erythrose 4-phosphate + D-Fructose 6-phosphate (R08575, EC 2.2.1.2). Catalysed by transaldolase: tal (KSP35_04405).
8. D-Erythrose 4-phosphate + D-Xylulose 5-phosphate <=> D-Fructose 6-phosphate + D-Glyceraldehyde 3-phosphate. Reaction R01067. No gene is listed for this step.
9. D-Fructose 6-phosphate <=> alpha-D-Glucose 6-phosphate. alpha-D-Glucose 6-phosphate <=> D-Fructose 6-phosphate (R13199, EC 5.3.1.9). Catalysed by glucose-6-phosphate isomerase: KSP35_17610; glucose/mannose-6-phosphate isomerase: KSP35_08515.
10. alpha-D-Glucose 6-phosphate <=> beta-D-Glucose 6-phosphate (R02739, EC 5.3.1.9). Catalysed by glucose-6-phosphate isomerase: KSP35_17610; glucose/mannose-6-phosphate isomerase: KSP35_08515.

## Cobalamin biosynthesis, aerobic, uroporphyrinogen III => precorrin 2 => cobyrinate a,c-diamide (module M00925, partly present)
1. Uroporphyrinogen III <=> Precorrin 2. Reaction R03194 (KSP35_12240, KSP35_12260, cobA), as in step 6 of module M00846.
2. Precorrin 2 <=> Precorrin 3A. S-Adenosyl-L-methionine + Precorrin 2 <=> S-Adenosyl-L-homocysteine + Precorrin 3A + H+ (R03948, EC 2.1.1.130). Catalysed by precorrin-2/cobalt-factor-2 C20-methyltransferase: cobI.
3. Precorrin 3A <=> Precorrin 3B. Reaction R05217. No gene is listed for this step.
4. Precorrin 3B <=> Precorrin 4. S-Adenosyl-L-methionine + Precorrin 3B <=> S-Adenosyl-L-homocysteine + Precorrin 4 (R05180, EC 2.1.1.131). Catalysed by cobalt-precorrin 5A hydrolase / cobalt-factor III methyltransferase / precorrin-3B C17-methyltransferase: cbiT.
